Glycolysis and Gluconeogenesis in Pseudomonas fluorescens
Subsystem of Pseudomonas fluorescens PfO-1 SEED model (ModelSEED/ProjectNotebooks), a genome-scale metabolic model of Pseudomonas fluorescens. It holds 6 reactions and 6 genes.

reaction | equation | compartment | EC | gene rule | PMID
rxn00459: 2-Phospho-D-glycerate hydro-lyase | 2-Phospho-D-glycerate <-> H2O + Phosphoenolpyruvate | cytosol | 4.2.1.11 | peg.1178 | -
rxn00549: D-Fructose-1,6-bisphosphate 1-phosphohydrolase | H2O + D-fructose-1,6-bisphosphate -> Phosphate + H+ + D-fructose-6-phosphate | cytosol | 3.1.3.11 | peg.1948 | -
rxn01106: 2-Phospho-D-glycerate 2,3-phosphomutase | 2-Phospho-D-glycerate <-> 3-Phosphoglycerate | cytosol | 5.4.2.1 | peg.1929 | -
rxn01100: ATP:3-phospho-D-glycerate 1-phosphotransferase | ATP + H+ + 3-Phosphoglycerate <-> ADP + 1,3-Bisphospho-D-glycerate | cytosol | 2.7.2.3 | peg.4765 | -
rxn00781: D-Glyceraldehyde-3-phosphate:NAD+ oxidoreductase(phosphorylating) | NAD + Phosphate + Glyceraldehyde3-phosphate <-> NADH + 1,3-Bisphospho-D-glycerate | cytosol | 1.2.1.12 | peg.5189 | -
rxn00782: D-Glyceraldehyde-3-phosphate:NADP+ oxidoreductase(phosphorylating) | NADPH + 1,3-Bisphospho-D-glycerate -> NADP + Phosphate + Glyceraldehyde3-phosphate | cytosol | 1.2.1.12 | peg.3595 | -

Genes: peg.5189, peg.1178, peg.1948, peg.1929, peg.3595, peg.4765